Organism: Homo sapiens
Category: Metabolic

## Summary
A triglyceride (TG, triacylglycerol, TAG, or triacylglyceride) is an ester derived from glycerol and three fatty acids. Triglycerides are the main constituents of body fat in humans and other animals, as well as vegetable fat. They are also present in the blood to enable the bidirectional transference of adipose fat and blood glucose from the liver, and are a major component of human skin oils. (Wikipedia) De novo biosynthesis of triglycerides is also known as the phosphatidic acid pathway, and it is mainly associated with the liver and adipose tissue. All membrane-localized enzymes are coloured dark green in the image. First, dihydroxyacetone phosphate (or glycerone phosphate) from glycolysis is used by the cytosolic enzyme glycerol-3-phosphate dehydrogenase [NAD(+)] to synthesize sn-glycerol 3-phosphate. Second, the mitochondrial outer membrane enzyme glycerol-3-phosphate acyltransferase esterifies an acyl-group to the sn-1 position of sn-glycerol 3-phosphate to form 1-acyl-sn-glycerol 3-phosphate (lysophosphatidic acid or LPA). The next three steps are localized to the endoplasmic reticulum membrane. The enzyme 1-acyl-sn-glycerol-3-phosphate acyltransferase converts LPA into phosphatidic acid (1,2-diacyl-sn-glycerol 3-phosphate) by esterifying an acyl-group to the sn-2 position of the glycerol backbone. Next, magnesium-dependent phosphatidate phosphatase catalyzes the conversion of phosphatidic acid into diacylglycerol. Last, the enzyme diacylglycerol O-acyltransferase synthesizes triacylglycerol from diacylglycerol and a fatty acyl-CoA.

## Reactions
1. NADH + Dihydroxyacetone phosphate + Hydrogen Ion => NAD + Glycerol 3-phosphate; catalysed by Glycerol-3-phosphate dehydrogenase [NAD(+)], cytoplasmic (GPD1)
2. Docosanoyl-CoA + Glycerol 3-phosphate => Coenzyme A + LPA(22:0/0:0); catalysed by Glycerol-3-phosphate acyltransferase 1, mitochondrial (GPAM)
3. Nonadecanoyl-CoA + LPA(22:0/0:0) => Coenzyme A + PA(22:0/19:0); catalysed by 1-acyl-sn-glycerol-3-phosphate acyltransferase alpha (AGPAT1)
4. Water + PA(22:0/19:0) => DG(22:0/19:0/0:0) + Phosphate; catalysed by Phosphatidate phosphatase LPIN1 (LPIN1)
5. DG(22:0/19:0/0:0) + Heptadecanoyl-CoA => Coenzyme A + TG(22:0/19:0/17:0); catalysed by Diacylglycerol O-acyltransferase 1 (DGAT1)

## Linked pathways
Glycolysis via Dihydroxyacetone phosphate

## Proteins
Glycerol-3-phosphate acyltransferase 1, mitochondrial (GPAM, Q9HCL2); Glycerol-3-phosphate dehydrogenase [NAD(+)], cytoplasmic (GPD1, P21695); 1-acyl-sn-glycerol-3-phosphate acyltransferase alpha (AGPAT1, Q99943); Diacylglycerol O-acyltransferase 1 (DGAT1, O75907); Phosphatidate phosphatase LPIN1 (LPIN1, Q14693)

## Metabolites
Coenzyme A; DG(22:0/19:0/0:0); Dihydroxyacetone phosphate; Docosanoyl-CoA; Glycerol 3-phosphate; Heptadecanoyl-CoA; Hydrogen Ion; LPA(22:0/0:0); NAD; NADH; Nonadecanoyl-CoA; PA(22:0/19:0); Phosphate; TG(22:0/19:0/17:0); Water

## References
PMID 18238778, PMID 21873652, PMID 16214399, PMID 8944226, PMID 24549054, PMID 7772607, PMID 14702039, PMID 17974005

Pathway: De Novo Triacylglycerol Biosynthesis TG(22:0/19:0/17:0) (SMP0026557, PW027432)